Sulfur metabolism in Cellvibrio gilvus (strain ATCC 13127 / NRRL B-14078)
Subsystem of Path2Models BMID000000140516, a genome-scale metabolic model of Cellvibrio gilvus (strain ATCC 13127 / NRRL B-14078). It holds 12 reactions and 10 genes.
The model assigns no subsystems; reactions are grouped by the KEGG pathway of their KEGG reaction, so a group may be only a fragment of its pathway. Arrows are two-way because the pipeline did not curate directions.

1. O3-acetyl-L-serine:hydrogen-sulfide 2-amino-2-carboxyethyltransferase, EC 2.5.1.47, 2.5.1.49, 2.5.1.65, 4.2.99.8
   acetate + L-cysteine zwitterion ⇌ O-acetyl-L-serine zwitterion + hydrogen sulfide  (intracellular)
   Genes: Celgi_2186

2. acetyl-CoA:L-serine O-acetyltransferase, EC 2.3.1.30
   CoA + O-acetyl-L-serine zwitterion ⇌ acetyl-CoA(4-) + L-serine  (intracellular)
   Genes: Celgi_2187

3. O4-succinyl-L-homoserine:hydrogen sulfide S-(3-amino-3-carboxypropyl)transferase, EC 2.5.1.-, 2.5.1.48, 4.2.99.9
   O-succinyl-L-homoserinate(1-) + hydrogen sulfide ⇌ homocysteine zwitterion + succinate(2-)  (intracellular)
   Genes: Celgi_2740

4. Hydrogen-sulfide:ferredoxin oxidoreductase, EC 1.8.7.1
   8 H(+) + 3 reduced ferredoxin + HSO(3)(-) ⇌ 3 oxidized ferredoxin + 3 H2O + hydrogen sulfide  (intracellular)
   Genes: Celgi_1498

5. hydrogen-sulfide:NADP+ oxidoreductase, EC 1.8.1.2, 1.8.2.2
   3 H2O + 3 NADP(+) + hydrogen sulfide ⇌ 3 H(+) + 3 NADPH + HSO(3)(-)  (intracellular)
   Genes: Celgi_1498

6. adenosine 3',5'-bisphosphate,sulfite:oxidized-thioredoxin oxidoreductase (3'-phosphoadenosine-5'-phosphosulfate -forming), EC 1.8.4.8
   H(+) + thioredoxin disulfide + adenosine 3',5'-bisphosphate + HSO(3)(-) ⇌ thioredoxin + 3'-phosphoadenosine-5'-phosphosulfate  (intracellular)
   Genes: Celgi_1496

7. ATP:adenylylsulfate 3'-phosphotransferase, EC 2.7.1.25
   H(+) + 3'-phosphoadenosine-5'-phosphosulfate + ADP ⇌ adenosine 5'-phosphosulfate + ATP  (intracellular)
   Genes: Celgi_1091 or Celgi_1089

8. ATP:sulfate adenylyltransferase, EC 2.7.7.4
   H(+) + ATP + sulfate ⇌ diphosphate(3-) + adenosine 5'-phosphosulfate  (intracellular)
   Genes: Celgi_1085 or Celgi_1090 or Celgi_1091 or Celgi_1495

9. 3'-Phospho-5'-adenylyl sulfate 3'-phosphohydrolase, EC 3.1.3.7
   H2O + 3'-phosphoadenosine-5'-phosphosulfate ⇌ adenosine 5'-phosphosulfate + phosphate  (intracellular)
   Genes: Celgi_1089 or Celgi_1091

10. ADP:sulfate adenylyltransferase, EC 2.7.7.5
   H(+) + sulfate + ADP ⇌ adenosine 5'-phosphosulfate + phosphate  (intracellular)
   Genes: Celgi_1085 or Celgi_1090 or Celgi_1091 or Celgi_1495

11. Adenylylsulfate sulfohydrolase, EC 3.6.2.1
   H2O + adenosine 5'-phosphosulfate ⇌ 2 H(+) + AMP + sulfate  (intracellular)
   Genes: Celgi_1085 or Celgi_1090 or Celgi_1091 or Celgi_1495

12. hydrogen-sulfide:acceptor oxidoreductase, EC 1.8.99.1
   3 H2O + hydrogen sulfide + an oxidized electron acceptor ⇌ 6 H(+) + AH2 + HSO(3)(-)  (intracellular)
   Genes: Celgi_1498